Tyrosine metabolism in Methylobacillus flagellatus (strain KT / ATCC 51484 / DSM 6875)
Subsystem of Path2Models BMID000000141956, a genome-scale metabolic model of Methylobacillus flagellatus (strain KT / ATCC 51484 / DSM 6875). It holds 4 reactions and 4 genes.
The model assigns no subsystems; reactions are grouped by the KEGG pathway of their KEGG reaction, so a group may be only a fragment of its pathway. Arrows are two-way because the pipeline did not curate directions.

- 2-oxoglutarate + L-tyrosine zwitterion ⇌ 3-(4-hydroxyphenyl)pyruvate + L-glutamate in the intracellular. L-tyrosine:2-oxoglutarate aminotransferase (EC 2.6.1.1, 2.6.1.5, 2.6.1.57, 2.6.1.9), encoded by Mfla_1319 or Mfla_0249 or Mfla_1684.
- H(+) + H2O + dioxygen + L-tyrosine zwitterion ⇌ H(+) + NH4(+) + 3-(4-hydroxyphenyl)pyruvate + hydrogen peroxide in the intracellular. L-Tyrosine:oxygen oxidoreductase (deaminating) (EC 1.4.3.2), encoded by Mfla_0249 or Mfla_1319 or Mfla_1684.
- pyruvate + L-tyrosine zwitterion ⇌ 3-(4-hydroxyphenyl)pyruvate + L-alanine zwitterion in the intracellular. L-tyrosine:pyruvate aminotransferase (EC 2.6.1.58), encoded by Mfla_0249 or Mfla_1319 or Mfla_1684.
- H(+) + S-adenosyl-L-homocysteine + Hordenine ⇌ S-adenosyl-L-methionine + N-methyltyraminium in the intracellular. R03943 (EC 2.1.1.-), encoded by Mfla_0736.